Cardiolipin Biosynthesis CL(13:0/i-14:0/i-16:0/i-17:0) (SMP0272052)

Organism: Mus musculus
Category: Metabolite Pathway / Metabolic

Description
Cardiolipin (CL) is an important component of the inner mitochondrial membrane where it constitutes about 20% of the total lipid composition. It is essential for the optimal function of numerous enzymes that are involved in mitochondrial energy metabolism (Wikipedia). Cardiolipin biosynthesis occurs mainly in the mitochondria, but there also exists an alternative synthesis route for CDP-diacylglycerol that takes place in the endoplasmic reticulum. This second route may supplement this pathway. All membrane-localized enzymes are coloured dark green in the image. First, dihydroxyacetone phosphate (or glycerone phosphate) from glycolysis is used by the cytosolic enzyme glycerol-3-phosphate dehydrogenase [NAD(+)] to synthesize sn-glycerol 3-phosphate. Second, the mitochondrial outer membrane enzyme glycerol-3-phosphate acyltransferase esterifies an acyl-group to the sn-1 position of sn-glycerol 3-phosphate to form 1-acyl-sn-glycerol 3-phosphate (lysophosphatidic acid or LPA). Third, the enzyme 1-acyl-sn-glycerol-3-phosphate acyltransferase converts LPA into phosphatidic acid (PA or 1,2-diacyl-sn-glycerol 3-phosphate) by esterifying an acyl-group to the sn-2 position of the glycerol backbone. PA is then transferred to the inner mitochondrial membrane to continue cardiolipin synthesis. Fourth, magnesium-dependent phosphatidate cytidylyltransferase catalyzes the conversion of PA into CDP-diacylglycerol. Fifth, CDP-diacylglycerol--glycerol-3-phosphate 3-phosphatidyltransferase synthesizes phosphatidylglycerophosphate (PGP). Sixth, phosphatidylglycerophosphatase and protein-tyrosine phosphatase dephosphorylates PGP to form phosphatidylglycerol (PG). Last, cardiolipin synthase catalyzes the synthesis of cardiolipin by transferring a phosphatidyl group from a second CDP-diacylglycerol to PG. It requires a divalent metal cation cofactor.

References
PMID 3027100, PMID 3755721, PMID 3015943, PMID 1721057, PMID 16682971, PMID 16141072